KBase model GCF_000024025.1: Peptidoglycan biosynthesis
Organism: Catenulispora acidiphila DSM 44928
7 reactions and 6 genes.
The model file names no subsystems; reactions are grouped by the subsystem or pathway that their identifiers have in BiGG, VMH, KEGG or MetaCyc, so a group may be only a fragment of its pathway.

1. Undecaprenyl-diphosphate phosphohydrolase, EC 3.6.1.27
   H2O + Bactoprenyl diphosphate => Phosphate + 2 H+ + Undecaprenylphosphate  (cytosol)
   Genes: CACI_RS37270
   KEGG R05627

2. UDPMurAc(oyl-L-Ala-D-gamma-Glu-L-Lys-D-Ala-D-Ala):undecaprenyl-phosphate phospho-N-acetylmuramoyl-pentapeptide-transferase, EC 2.7.8.13
   Undecaprenylphosphate + UDPMurAc(oyl-L-Ala-D-gamma-Glu-L-Lys-D-Ala-D-Ala) <=> UMP + MurAc(oyl-L-Ala-D-gamma-Glu-L-Lys-D-Ala-D-Ala)-diphospho- undecaprenol  (cytosol)
   Genes: CACI_RS06845 and CACI_RS08275
   KEGG R05629

3. UDP-N-acetylmuramoyl-L-alanyl-gamma-D-glutamyl-meso-2,6-diaminopimeloyl-D-alanyl-D-alanine:undecaprenyl-phosphate phospho-N-acetylmuramoyl-pentapeptide-transferase, EC 2.7.8.13
   Undecaprenylphosphate + UDP-N-acetylmuramoyl-L-alanyl-D-glutamyl-6-carboxy-L-lysyl-D-alanyl- D-alanine <=> UMP + Undecaprenyl-diphospho-N-acetylmuramoyl-L-alanyl-D-glutamyl-meso-2-6-diaminopimeloyl-D-alanyl-D-alanine  (cytosol)
   Genes: CACI_RS06845 and CACI_RS08275
   KEGG R05630

4. UDP-N-acetyl-D-glucosamine:undecaprenyl-diphospho-N-acetylmuramoyl-L-alanyl-gamma-D-glutamyl-meso-2,6-diaminopimeloyl-D-alanyl-D-alanine 4-beta-N-acetylglucosaminlytransferase, EC 2.4.1.227
   UDP-N-acetylglucosamine + Undecaprenyl-diphospho-N-acetylmuramoyl-L-alanyl-D-glutamyl-meso-2-6-diaminopimeloyl-D-alanyl-D-alanine <=> UDP + Undecaprenyl-diphospho-N-acetylmuramoyl--N-acetylglucosamine-L-ala-D-glu-meso-2-6-diaminopimeloyl-D-ala-D-ala  (cytosol)
   Genes: CACI_RS30285
   KEGG R05032

5. Undecaprenyl-diphospho-N-acetylmuramoyl-(N-acetylglucosamine)-, EC 6.3.1.2
   ATP + NH3 + Undecaprenyl-diphospho-N-acetylmuramoyl--N-acetylglucosamine-L-ala-D-glu-meso-2-6-diaminopimeloyl-D-ala-D-ala => ADP + Phosphate + H+ + Undecaprenyl-diphospho-N-acetylmuramoyl-(N-acetylglucosamine)-L-alanyl-D-glutaminyl-meso-2,6-diaminopimeloyl-D-alanyl-D-alanine  (cytosol)
   Genes: CACI_RS08475 and CACI_RS36615

6. UDP-N-acetyl-D-glucosamine:N-acetyl-alpha-D-muramyl(oyl-L-Ala-gamma-D-Glu-L-Lys-D-Ala-D-Ala)-diphosphoundecaprenol 4-beta-N-acetylglucosaminlytransferase, EC 2.4.1.227
   UDP-N-acetylglucosamine + MurAc(oyl-L-Ala-D-gamma-Glu-L-Lys-D-Ala-D-Ala)-diphospho- undecaprenol <=> UDP + Undecaprenyl-diphospho-N-acetylmuramoyl-(N-acetylglucosamine)-L-alanyl-gamma-D-glutamyl-L-lysyl-D-alanyl-D-alanine  (cytosol)
   Genes: CACI_RS30285
   KEGG R05662

7. Undecaprenyl-diphospho-N-acetylmuramoyl-(N-acetylglucosamine)-L-alanyl-gamma-D-glutamyl-L-lysyl-D-alanyl-D-alanine:ammonia ligase (ADP-forming), EC 6.3.5.-
   ATP + NH3 + Undecaprenyl-diphospho-N-acetylmuramoyl-(N-acetylglucosamine)-L-alanyl-gamma-D-glutamyl-L-lysyl-D-alanyl-D-alanine => ADP + Phosphate + H+ + Undecaprenyl-diphospho-N-acetylmuramoyl-(N-acetylglucosamine)-L-alanyl-D-isoglutaminyl-L-lysyl-D-alanyl-D-alanine  (cytosol)
   Genes: CACI_RS08475 and CACI_RS36615
   KEGG R05030